Pathway: Biosynthesis of secondary metabolites - Colwellia sp. Arc7-635 (part 3 of 3)
KEGG pathway cov01110
Organism: Colwellia sp. Arc7-635 (Prokaryotes > Bacteria > other Gammaproteobacteria > Colwellia)
Derived from the reference map by orthology, which does not show that the pathway is active here.

Further reactions:
  Phosphatidylcholine <=> (9Z,12Z,15Z)-Octadecatrienoic acid. Phosphatidylcholine + H2O <=> 2-Acyl-sn-glycero-3-phosphocholine + (9Z,12Z,15Z)-Octadecatrienoic acid (R07860, EC 3.1.1.32). Catalysed by phospholipase A1/A2: EKO29_20130.
  ADP <=> ATP. ATP + NDP <=> ADP + Nucleoside triphosphate (R00331, EC 2.7.4.6). Catalysed by nucleoside-diphosphate kinase: EKO29_04165.
  L-Glutamate 5-semialdehyde <=> L-Glutamyl 5-phosphate. L-Glutamate 5-semialdehyde + Orthophosphate + NADP+ <=> L-Glutamyl 5-phosphate + NADPH + H+ (R03313, EC 1.2.1.41). Catalysed by glutamate-5-semialdehyde dehydrogenase: EKO29_05490.
  N-Acetyl-L-glutamate 5-semialdehyde <=> N-Acetyl-L-glutamate 5-phosphate. N-Acetyl-L-glutamate 5-semialdehyde + Orthophosphate + NADP+ <=> N-Acetyl-L-glutamate 5-phosphate + NADPH + H+ (R03443, EC 1.2.1.38). Catalysed by N-acetyl-gamma-glutamyl-phosphate reductase: EKO29_01205.
  L-Ornithine <=> Putrescine. L-Ornithine <=> Putrescine + CO2 (R00670, EC 4.1.1.17). Catalysed by ornithine decarboxylase: EKO29_10520, EKO29_13375.
  S-Adenosylmethioninamine + Putrescine <=> Spermidine. S-Adenosylmethioninamine + Putrescine <=> 5'-Methylthioadenosine + Spermidine (R01920, EC 2.5.1.16). Catalysed by spermidine synthase: EKO29_15290, EKO29_18890, EKO29_19995.
  sn-Glycerol 3-phosphate <=> Glycerone phosphate. sn-Glycerol 3-phosphate + NAD+ <=> Glycerone phosphate + NADH + H+ (R00842, EC 1.1.1.94). Catalysed by glycerol-3-phosphate dehydrogenase (NAD(P)+): EKO29_01750.
  sn-Glycerol 3-phosphate <=> Glycerone phosphate. sn-Glycerol 3-phosphate + NADP+ <=> Glycerone phosphate + NADPH + H+ (R00844, EC 1.1.1.94). Catalysed by glycerol-3-phosphate dehydrogenase (NAD(P)+): EKO29_01750.
  sn-Glycerol 3-phosphate <=> 1-Acyl-sn-glycerol 3-phosphate. sn-Glycerol 3-phosphate + Acyl-CoA <=> 1-Acyl-sn-glycerol 3-phosphate + CoA (R00851, EC 2.3.1.15). Catalysed by glycerol-3-phosphate O-acyltransferase: plsB (EKO29_19295).
  sn-Glycerol 3-phosphate <=> 1-Acyl-sn-glycerol 3-phosphate. Acyl phosphate + sn-Glycerol 3-phosphate <=> 1-Acyl-sn-glycerol 3-phosphate + Orthophosphate (R12241, EC 2.3.1.275). Catalysed by acyl phosphate:glycerol-3-phosphate acyltransferase: plsY (EKO29_03945).
  D-Ribulose 5-phosphate <=> D-Xylulose 5-phosphate (R01529, EC 5.1.3.1). Catalysed by ribulose-phosphate 3-epimerase: EKO29_01955.
  2-Polyprenyl-6-methoxy-1,4-benzoquinone <=> 2-Polyprenyl-3-methyl-6-methoxy-1,4-benzoquinone. 2-Polyprenyl-6-methoxy-1,4-benzoquinone + S-Adenosyl-L-methionine <=> 2-Polyprenyl-3-methyl-6-methoxy-1,4-benzoquinone + S-Adenosyl-L-homocysteine (R08774). Catalysed by demethylmenaquinone methyltransferase / 2-methoxy-6-polyprenyl-1,4-benzoquinol methylase: ubiE.
  2-Polyprenyl-3-methyl-6-methoxy-1,4-benzoquinone <=> 2-Polyprenyl-3-methyl-5-hydroxy-6-methoxy-1,4-benzoquinone. 2-Polyprenyl-3-methyl-6-methoxy-1,4-benzoquinone + Reduced acceptor + Oxygen <=> 2-Polyprenyl-3-methyl-5-hydroxy-6-methoxy-1,4-benzoquinone + Acceptor + H2O (R08775, EC 1.14.13.-). Catalysed by 3-demethoxyubiquinol 3-hydroxylase: EKO29_05210.
  D-Fructose 6-phosphate <=> D-Fructose 1,6-bisphosphate. ATP + D-Fructose 6-phosphate <=> ADP + D-Fructose 1,6-bisphosphate (R00756, EC 2.7.1.11). Catalysed by 6-phosphofructokinase 1: EKO29_10805.
  D-Fructose 1,6-bisphosphate <=> Glycerone phosphate + D-Glyceraldehyde 3-phosphate (R01068, EC 4.1.2.13). Catalysed by fructose-bisphosphate aldolase, class II: EKO29_17050.
  D-Glyceraldehyde 3-phosphate <=> Glycerone phosphate (R01015, EC 5.3.1.1). Catalysed by triosephosphate isomerase (TIM): EKO29_06375.
  D-Glyceraldehyde 3-phosphate <=> 3-Phospho-D-glyceroyl phosphate. D-Glyceraldehyde 3-phosphate + Orthophosphate + NAD+ <=> 3-Phospho-D-glyceroyl phosphate + NADH + H+ (R01061, EC 1.2.1.12). Catalysed by glyceraldehyde 3-phosphate dehydrogenase (phosphorylating): gap (EKO29_09520), EKO29_09535.
  D-Glyceraldehyde 3-phosphate + D-Fructose 6-phosphate <=> D-Erythrose 4-phosphate + D-Xylulose 5-phosphate. D-Fructose 6-phosphate + D-Glyceraldehyde 3-phosphate <=> D-Erythrose 4-phosphate + D-Xylulose 5-phosphate (R01067, EC 2.2.1.1). Catalysed by transketolase: tkt (EKO29_17035).
  D-Glyceraldehyde 3-phosphate + Sedoheptulose 7-phosphate <=> D-Xylulose 5-phosphate + D-Ribose 5-phosphate. Sedoheptulose 7-phosphate + D-Glyceraldehyde 3-phosphate <=> D-Ribose 5-phosphate + D-Xylulose 5-phosphate (R01641, EC 2.2.1.1). Catalysed by transketolase: tkt.
  D-Ribose 5-phosphate <=> 5-Phospho-alpha-D-ribose 1-diphosphate. ATP + D-Ribose 5-phosphate <=> AMP + 5-Phospho-alpha-D-ribose 1-diphosphate (R01049, EC 2.7.6.1). Catalysed by ribose-phosphate pyrophosphokinase: EKO29_05260, prs (EKO29_10540).
  D-Ribose 5-phosphate <=> D-Ribulose 5-phosphate (R01056, EC 5.3.1.6). Catalysed by ribose 5-phosphate isomerase A: rpiA (EKO29_16665).
  D-Glyceraldehyde 3-phosphate + Sedoheptulose 7-phosphate <=> D-Erythrose 4-phosphate + D-Fructose 6-phosphate. Sedoheptulose 7-phosphate + D-Glyceraldehyde 3-phosphate <=> D-Erythrose 4-phosphate + D-Fructose 6-phosphate (R08575, EC 2.2.1.2). Catalysed by transaldolase: tal (EKO29_15190).
  D-Fructose 6-phosphate <=> D-Fructose 1,6-bisphosphate. D-Fructose 1,6-bisphosphate + H2O <=> D-Fructose 6-phosphate + Orthophosphate (R00762, EC 3.1.3.11). Catalysed by fructose-1,6-bisphosphatase I: EKO29_03095.
  2-Oxoadipate <=> Glutaryl-CoA. 2-Oxoadipate + CoA + NAD+ <=> Glutaryl-CoA + CO2 + NADH + H+ (R01933, EC 1.2.1.-). Catalysed by dihydrolipoyl dehydrogenase: lpdA; 2-oxoglutarate dehydrogenase E2 component (dihydrolipoamide succinyltransferase): odhB.
  Glutaryl-CoA <=> Crotonoyl-CoA. Glutaryl-CoA + Electron-transferring flavoprotein <=> Crotonoyl-CoA + Reduced electron-transferring flavoprotein + CO2 (R02488, EC 1.3.8.6). Catalysed by glutaryl-CoA dehydrogenase: EKO29_03725.
  Indole <=> L-Tryptophan. L-Serine + Indole <=> L-Tryptophan + H2O (R00674, EC 4.2.1.20). Catalysed by tryptophan synthase alpha chain: EKO29_07585; tryptophan synthase beta chain: trpB.
  S-Adenosyl-L-methionine <=> S-Adenosylmethioninamine. S-Adenosyl-L-methionine + H+ <=> S-Adenosylmethioninamine + CO2 (R00178, EC 4.1.1.50). Catalysed by S-adenosylmethionine decarboxylase: EKO29_20000.
  L-Arginine <=> Agmatine. L-Arginine <=> Agmatine + CO2 (R00566, EC 4.1.1.19). Catalysed by arginine decarboxylase: EKO29_10505; arginine decarboxylase: EKO29_04650.
  Agmatine <=> Putrescine. Agmatine + H2O <=> Putrescine + Urea (R01157, EC 3.5.3.11). Catalysed by agmatinase: speB (EKO29_04645), EKO29_05320, speB (EKO29_20005).
  Prephenate <=> 3-(4-Hydroxyphenyl)pyruvate. Prephenate + NAD+ <=> 3-(4-Hydroxyphenyl)pyruvate + CO2 + NADH + H+ (R01728, EC 1.3.1.12). Catalysed by chorismate mutase / prephenate dehydrogenase: EKO29_17225.
  Isocitrate <=> 2-Oxoglutarate. Isocitrate + NAD+ <=> 2-Oxoglutarate + CO2 + NADH + H+ (R00709, EC 1.1.1.41). Catalysed by isocitrate dehydrogenase (NAD+): EKO29_08550.
  Isocitrate <=> Oxalosuccinate. Isocitrate + NADP+ <=> Oxalosuccinate + NADPH + H+ (R01899, EC 1.1.1.42). Catalysed by isocitrate dehydrogenase: EKO29_11410, EKO29_11415.
  Oxalosuccinate <=> 2-Oxoglutarate. Oxalosuccinate <=> 2-Oxoglutarate + CO2 (R00268, EC 1.1.1.42). Catalysed by isocitrate dehydrogenase: EKO29_11410, EKO29_11415.
  (S)-Malate <=> Fumarate. (S)-Malate <=> Fumarate + H2O (R01082, EC 4.2.1.2). Catalysed by fumarate hydratase, class I: EKO29_05360; fumarate hydratase, class II: EKO29_11635.
  D-Glucose 1-phosphate <=> alpha-D-Glucose 6-phosphate (R00959, EC 5.4.2.2). Catalysed by phosphoglucomutase: EKO29_05605.
  alpha-D-Glucose 6-phosphate <=> beta-D-Glucose 6-phosphate (R02739, EC 5.1.3.15, 5.3.1.9). Catalysed by glucose-6-phosphate 1-epimerase: EKO29_15580; glucose-6-phosphate isomerase: EKO29_05875, EKO29_06280, EKO29_16515.
  beta-D-Glucose 6-phosphate <=> D-Glucono-1,5-lactone 6-phosphate. beta-D-Glucose 6-phosphate + NADP+ <=> D-Glucono-1,5-lactone 6-phosphate + NADPH + H+ (R02736, EC 1.1.1.363, 1.1.1.49). Catalysed by glucose-6-phosphate 1-dehydrogenase: zwf (EKO29_10785).
  D-Glucono-1,5-lactone 6-phosphate <=> 6-Phospho-D-gluconate. D-Glucono-1,5-lactone 6-phosphate + H2O <=> 6-Phospho-D-gluconate (R02035, EC 3.1.1.31). Catalysed by 6-phosphogluconolactonase: pgl (EKO29_10780).
  6-Phospho-D-gluconate <=> D-Ribulose 5-phosphate. 6-Phospho-D-gluconate + NADP+ <=> D-Ribulose 5-phosphate + CO2 + NADPH + H+ (R01528, EC 1.1.1.44). Catalysed by 6-phosphogluconate dehydrogenase: gndA (EKO29_09525).
  6-Phospho-D-gluconate <=> D-Ribulose 5-phosphate. 6-Phospho-D-gluconate + NAD+ <=> D-Ribulose 5-phosphate + CO2 + NADH + H+ (R10221, EC 1.1.1.343). Catalysed by 6-phosphogluconate dehydrogenase: gndA.
  beta-D-Glucose 6-phosphate <=> D-Glucono-1,5-lactone 6-phosphate. beta-D-Glucose 6-phosphate + NAD+ <=> D-Glucono-1,5-lactone 6-phosphate + NADH + H+ (R10907, EC 1.1.1.363). Catalysed by glucose-6-phosphate 1-dehydrogenase: zwf.
  alpha-D-Glucose 6-phosphate <=> beta-D-Fructose 6-phosphate (R02740, EC 5.3.1.9). Catalysed by glucose-6-phosphate isomerase: EKO29_05875, EKO29_06280, EKO29_16515.
  alpha-D-Glucose 6-phosphate <=> D-Fructose 6-phosphate (R13199, EC 5.3.1.9). Catalysed by glucose-6-phosphate isomerase: EKO29_05875, EKO29_06280, EKO29_16515.
  D-Glucose 1-phosphate <=> D-Glucose 6-phosphate (R08639, EC 5.4.2.2). Catalysed by phosphoglucomutase: EKO29_05605.
  D-Glucose 6-phosphate <=> D-Glucose. ATP + D-Glucose <=> ADP + D-Glucose 6-phosphate (R00299, EC 2.7.1.2). Catalysed by glucokinase: EKO29_10770.
  D-Gluconic acid <=> 6-Phospho-D-gluconate. ATP + D-Gluconic acid <=> ADP + 6-Phospho-D-gluconate (R01737, EC 2.7.1.12). Catalysed by gluconokinase: EKO29_00300.
  D-Glucose 6-phosphate <=> D-Fructose 6-phosphate (R00771, EC 5.3.1.9). Catalysed by glucose-6-phosphate isomerase: EKO29_05875, EKO29_06280, EKO29_16515.
  1D-myo-Inositol 3-phosphate <=> myo-Inositol. 1D-myo-Inositol 3-phosphate + H2O <=> myo-Inositol + Orthophosphate (R01187, EC 3.1.3.25). Catalysed by myo-inositol-1(or 4)-monophosphatase: EKO29_16260.
  Starch <=> D-Glucose 1-phosphate. Starch + Orthophosphate <=> Amylose + D-Glucose 1-phosphate (R02111, EC 2.4.1.1). Catalysed by glycogen phosphorylase: EKO29_08325; 4-alpha-glucanotransferase: malQ (EKO29_08310); pullulanase: pulA (EKO29_07955).
  L-Homoserine <=> O-Succinyl-L-homoserine. Succinyl-CoA + L-Homoserine <=> CoA + O-Succinyl-L-homoserine (R01777, EC 2.3.1.46). Catalysed by homoserine O-succinyltransferase/O-acetyltransferase: metA (EKO29_14430).
  O-Succinyl-L-homoserine <=> Succinate + L-Cystathionine. O-Succinyl-L-homoserine + L-Cysteine <=> L-Cystathionine + Succinate (R03260, EC 2.5.1.48). Catalysed by cystathionine gamma-synthase: metB (EKO29_01935).
  Succinate <=> Succinyl-CoA. ATP + Succinate + CoA <=> ADP + Orthophosphate + Succinyl-CoA (R00405, EC 6.2.1.5). Catalysed by succinyl-CoA synthetase alpha subunit: sucD (EKO29_09025); succinyl-CoA synthetase beta subunit: EKO29_09020.
  Succinate <=> Fumarate. Quinone + Succinate <=> Hydroquinone + Fumarate (R02164, EC 1.3.5.1). Catalysed by succinate dehydrogenase flavoprotein subunit: EKO29_09000; succinate dehydrogenase iron-sulfur subunit: EKO29_09005; succinate dehydrogenase cytochrome b subunit: sdhC (EKO29_08990); succinate dehydrogenase membrane anchor subunit: sdhD (EKO29_08995).
  L-Threonine <=> Glycine. L-Threonine <=> Glycine + Acetaldehyde (R00751, EC 4.1.2.48). Catalysed by threonine aldolase: EKO29_04375.
  L-Threonine <=> 2-Oxobutanoate. L-Threonine <=> 2-Oxobutanoate + Ammonia (R00996, EC 4.3.1.19). Catalysed by threonine dehydratase: ilvA.
  Penicillin <=> 6-Aminopenicillanate. Penicillin + H2O <=> Carboxylate + 6-Aminopenicillanate (R02170, EC 3.5.1.11). Catalysed by penicillin G amidase: EKO29_17155.
  Fe-coproporphyrin III <=> Coproporphyrin III. Fe-coproporphyrin III + 2 H+ <=> Coproporphyrin III + Fe2+ (R11329, EC 4.99.1.9). Catalysed by protoporphyrin/coproporphyrin ferrochelatase: EKO29_17690.
  Aminofructose 6-phosphate <=> Iminoerythrose 4-phosphate. Aminofructose 6-phosphate + D-Ribose 5-phosphate <=> Iminoerythrose 4-phosphate + Sedoheptulose 7-phosphate (R06590, EC 2.2.1.1). Catalysed by transketolase: tkt.
  AMP <=> ADP. ATP + AMP <=> 2 ADP (R00127, EC 2.7.4.3). Catalysed by adenylate kinase: EKO29_08405.
  IMP <=> 1-(5'-Phosphoribosyl)-5-formamido-4-imidazolecarboxamide. IMP + H2O <=> 1-(5'-Phosphoribosyl)-5-formamido-4-imidazolecarboxamide (R01127, EC 3.5.4.10). Catalysed by phosphoribosylaminoimidazolecarboxamide formyltransferase / IMP cyclohydrolase: purH (EKO29_02270).
  IMP <=> Xanthosine 5'-phosphate. IMP + NAD+ + H2O <=> Xanthosine 5'-phosphate + NADH + H+ (R01130, EC 1.1.1.205). Catalysed by IMP dehydrogenase: guaB (EKO29_04220).
  Xanthosine 5'-phosphate <=> Xanthosine. Xanthosine 5'-phosphate + H2O <=> Xanthosine + Orthophosphate (R02719, EC 3.1.3.5). Catalysed by 5'/3'-nucleotidase: surE (EKO29_14830).
  Xanthosine <=> Xanthine. Xanthosine + Orthophosphate <=> Xanthine + alpha-D-Ribose 1-phosphate (R02297, EC 2.4.2.1). Catalysed by purine-nucleoside phosphorylase: deoD (EKO29_10900); purine/pyrimidine-nucleoside phosphorylase: EKO29_19705.
  L-Asparagine <=> L-Aspartate. L-Asparagine + H2O <=> L-Aspartate + Ammonia (R00485, EC 3.5.1.1). Catalysed by L-asparaginase: EKO29_10655; L-asparaginase / beta-aspartyl-peptidase: EKO29_07435.
  Sulfate <=> Adenylyl sulfate. ATP + Sulfate <=> Diphosphate + Adenylyl sulfate (R00529, EC 2.7.7.4). Catalysed by sulfate adenylyltransferase subunit 1: cysN (EKO29_16505); sulfate adenylyltransferase subunit 2: cysD (EKO29_16510).
  L-Asparagine <=> L-Aspartate. ATP + L-Aspartate + L-Glutamine + H2O <=> AMP + Diphosphate + L-Asparagine + L-Glutamate (R00578, EC 6.3.5.4). Catalysed by asparagine synthase (glutamine-hydrolysing): EKO29_06595, EKO29_11850, asnB (EKO29_16560).
  N-Acetylornithine <=> L-Ornithine. N-Acetylornithine + H2O <=> Acetate + L-Ornithine (R00669, EC 3.5.1.16). Catalysed by acetylornithine deacetylase: EKO29_01200.
  Ethanol <=> Acetaldehyde. Ethanol + NAD+ <=> Acetaldehyde + NADH + H+ (R00754, EC 1.1.1.1). Catalysed by S-(hydroxymethyl)glutathione dehydrogenase / alcohol dehydrogenase: EKO29_11085; alcohol dehydrogenase, propanol-preferring: adhP (EKO29_11705); alcohol dehydrogenase: EKO29_10305.
  5-Phosphoribosylamine <=> 5-Phospho-alpha-D-ribose 1-diphosphate. 5-Phosphoribosylamine + Diphosphate + L-Glutamate <=> L-Glutamine + 5-Phospho-alpha-D-ribose 1-diphosphate + H2O (R01072, EC 2.4.2.14). Catalysed by amidophosphoribosyltransferase: EKO29_15650.
  L-Leucine <=> 4-Methyl-2-oxopentanoate. L-Leucine + H2O + NAD+ <=> 4-Methyl-2-oxopentanoate + Ammonia + NADH + H+ (R01088, EC 1.4.1.9). Catalysed by leucine dehydrogenase: EKO29_11460.
  L-Leucine <=> 4-Methyl-2-oxopentanoate. L-Leucine + 2-Oxoglutarate <=> 4-Methyl-2-oxopentanoate + L-Glutamate (R01090, EC 2.6.1.42). Catalysed by branched-chain amino acid aminotransferase: EKO29_19675.
  Butanoyl-CoA <=> Crotonoyl-CoA. Butanoyl-CoA + NAD+ <=> Crotonoyl-CoA + NADH + H+ (R01171, EC 1.3.1.44). Catalysed by enoyl-[acyl-carrier protein] reductase / trans-2-enoyl-CoA reductase (NAD+): EKO29_15100.
  Butanoyl-CoA <=> Crotonoyl-CoA. Butanoyl-CoA + FAD <=> FADH2 + Crotonoyl-CoA (R01175, EC 1.3.8.7). Catalysed by acyl-CoA dehydrogenase: EKO29_09880, EKO29_19250.
  alpha-D-Glucose <=> beta-D-Glucose (R01602, EC 5.1.3.3). Catalysed by aldose 1-epimerase: EKO29_03745.
  beta-D-Glucose <=> beta-D-Glucose 6-phosphate. ATP + beta-D-Glucose <=> ADP + beta-D-Glucose 6-phosphate (R01600, EC 2.7.1.2). Catalysed by glucokinase: EKO29_10770.
  Apo-[acyl-carrier protein] <=> Acyl-carrier protein. CoA + Apo-[acyl-carrier protein] <=> Adenosine 3',5'-bisphosphate + Acyl-carrier protein (R01625, EC 2.7.8.7). Catalysed by holo-[acyl-carrier protein] synthase: EKO29_04335.
  alpha-D-Glucose <=> alpha-D-Glucose 6-phosphate. ATP + alpha-D-Glucose <=> ADP + alpha-D-Glucose 6-phosphate (R01786, EC 2.7.1.2). Catalysed by glucokinase: EKO29_10770.
  (S)-3-Hydroxybutanoyl-CoA <=> Acetoacetyl-CoA. (S)-3-Hydroxybutanoyl-CoA + NAD+ <=> Acetoacetyl-CoA + NADH + H+ (R01975, EC 1.1.1.35). Catalysed by 3-hydroxyacyl-CoA dehydrogenase / enoyl-CoA hydratase / 3-hydroxybutyryl-CoA epimerase / enoyl-CoA isomerase: fadB (EKO29_02945).
  N-Acetylornithine <=> N-Acetyl-L-glutamate 5-semialdehyde. N-Acetylornithine + 2-Oxoglutarate <=> N-Acetyl-L-glutamate 5-semialdehyde + L-Glutamate (R02283, EC 2.6.1.11). Catalysed by acetylornithine/N-succinyldiaminopimelate aminotransferase: EKO29_19035.
  Prunasin <=> Mandelonitrile. Prunasin + H2O <=> Mandelonitrile + D-Glucose (R02558, EC 3.2.1.21). Catalysed by beta-glucosidase: EKO29_13115; beta-glucosidase: EKO29_00255.
  Prunasin <=> Amygdalin. Prunasin + D-Glucose <=> Amygdalin + H2O (R02985, EC 3.2.1.21). Catalysed by beta-glucosidase: EKO29_13115; beta-glucosidase: EKO29_00255.
  (S)-3-Hydroxybutanoyl-CoA <=> Crotonoyl-CoA. (S)-3-Hydroxybutanoyl-CoA <=> Crotonoyl-CoA + H2O (R03026, EC 4.2.1.17). Catalysed by 3-hydroxyacyl-CoA dehydrogenase / enoyl-CoA hydratase / 3-hydroxybutyryl-CoA epimerase / enoyl-CoA isomerase: fadB.
  (S)-2-Methylbutanoyl-CoA <=> 2-Methylbut-2-enoyl-CoA. (S)-2-Methylbutanoyl-CoA + Acceptor <=> 2-Methylbut-2-enoyl-CoA + Reduced acceptor (R03172, EC 1.3.8.7). Catalysed by acyl-CoA dehydrogenase: EKO29_09880, EKO29_19250.
  Links (S)-2-Methylbutanoyl-CoA and CoA. (S)-2-Methylbutanoyl-CoA + Enzyme N6-(dihydrolipoyl)lysine <=> CoA + [Dihydrolipoyllysine-residue (2-methylpropanoyl)transferase] S-(2-methylbutanoyl)dihydrolipoyllysine (R03174, EC 2.3.1.168). Catalysed by 2-oxoisovalerate dehydrogenase E2 component (dihydrolipoyl transacylase): EKO29_05645.
  5-Phosphoribosylamine <=> 5'-Phosphoribosylglycinamide. ATP + 5-Phosphoribosylamine + Glycine <=> ADP + Orthophosphate + 5'-Phosphoribosylglycinamide (R04144, EC 6.3.4.13). Catalysed by phosphoribosylamine---glycine ligase: purD (EKO29_02280).
  5'-Phosphoribosylglycinamide <=> 5'-Phosphoribosyl-N-formylglycinamide. 10-Formyltetrahydrofolate + 5'-Phosphoribosylglycinamide <=> Tetrahydrofolate + 5'-Phosphoribosyl-N-formylglycinamide (R04325, EC 2.1.2.2). Catalysed by phosphoribosylglycinamide formyltransferase 1: EKO29_12340.
  5'-Phosphoribosyl-N-formylglycinamide <=> 2-(Formamido)-N1-(5'-phosphoribosyl)acetamidine. ATP + 5'-Phosphoribosyl-N-formylglycinamide + L-Glutamine + H2O <=> ADP + Orthophosphate + 2-(Formamido)-N1-(5'-phosphoribosyl)acetamidine + L-Glutamate (R04463, EC 6.3.5.3). Catalysed by phosphoribosylformylglycinamidine synthase: EKO29_13655.
  2-(Formamido)-N1-(5'-phosphoribosyl)acetamidine <=> Aminoimidazole ribotide. ATP + 2-(Formamido)-N1-(5'-phosphoribosyl)acetamidine <=> ADP + Orthophosphate + Aminoimidazole ribotide (R04208, EC 6.3.3.1). Catalysed by phosphoribosylformylglycinamidine cyclo-ligase: EKO29_12335.
  Aminoimidazole ribotide <=> 5-Carboxyamino-1-(5-phospho-D-ribosyl)imidazole. ATP + Aminoimidazole ribotide + HCO3- <=> ADP + Orthophosphate + 5-Carboxyamino-1-(5-phospho-D-ribosyl)imidazole (R07404, EC 6.3.4.18). Catalysed by 5-(carboxyamino)imidazole ribonucleotide synthase: EKO29_00110.
  5-Carboxyamino-1-(5-phospho-D-ribosyl)imidazole <=> 1-(5-Phospho-D-ribosyl)-5-amino-4-imidazolecarboxylate (R07405, EC 5.4.99.18). Catalysed by 5-(carboxyamino)imidazole ribonucleotide mutase: purE (EKO29_00115).
  1-(5-Phospho-D-ribosyl)-5-amino-4-imidazolecarboxylate <=> 1-(5'-Phosphoribosyl)-5-amino-4-(N-succinocarboxamide)-imidazole. ATP + 1-(5-Phospho-D-ribosyl)-5-amino-4-imidazolecarboxylate + L-Aspartate <=> ADP + Orthophosphate + 1-(5'-Phosphoribosyl)-5-amino-4-(N-succinocarboxamide)-imidazole (R04591, EC 6.3.2.6). Catalysed by phosphoribosylaminoimidazole-succinocarboxamide synthase: EKO29_06695.
  1-(5'-Phosphoribosyl)-5-amino-4-(N-succinocarboxamide)-imidazole <=> 1-(5'-Phosphoribosyl)-5-amino-4-imidazolecarboxamide. 1-(5'-Phosphoribosyl)-5-amino-4-(N-succinocarboxamide)-imidazole <=> Fumarate + 1-(5'-Phosphoribosyl)-5-amino-4-imidazolecarboxamide (R04559, EC 4.3.2.2). Catalysed by adenylosuccinate lyase: EKO29_11440.
  1-(5'-Phosphoribosyl)-5-amino-4-imidazolecarboxamide <=> 1-(5'-Phosphoribosyl)-5-formamido-4-imidazolecarboxamide. 10-Formyltetrahydrofolate + 1-(5'-Phosphoribosyl)-5-amino-4-imidazolecarboxamide <=> Tetrahydrofolate + 1-(5'-Phosphoribosyl)-5-formamido-4-imidazolecarboxamide (R04560, EC 2.1.2.3). Catalysed by phosphoribosylaminoimidazolecarboxamide formyltransferase / IMP cyclohydrolase: purH.
  (2S,3S)-3-Hydroxy-2-methylbutanoyl-CoA <=> 2-Methylacetoacetyl-CoA. (2S,3S)-3-Hydroxy-2-methylbutanoyl-CoA + NAD+ <=> 2-Methylacetoacetyl-CoA + NADH + H+ (R04203, EC 1.1.1.35). Catalysed by 3-hydroxyacyl-CoA dehydrogenase / enoyl-CoA hydratase / 3-hydroxybutyryl-CoA epimerase / enoyl-CoA isomerase: fadB.
  (2S,3S)-3-Hydroxy-2-methylbutanoyl-CoA <=> 2-Methylbut-2-enoyl-CoA. (2S,3S)-3-Hydroxy-2-methylbutanoyl-CoA <=> 2-Methylbut-2-enoyl-CoA + H2O (R04204, EC 4.2.1.17). Catalysed by 3-hydroxyacyl-CoA dehydrogenase / enoyl-CoA hydratase / 3-hydroxybutyryl-CoA epimerase / enoyl-CoA isomerase: fadB.
  2-Octaprenyl-6-methoxy-1,4-benzoquinone <=> 2-Octaprenyl-3-methyl-6-methoxy-1,4-benzoquinone. 2-Octaprenyl-6-methoxy-1,4-benzoquinone + S-Adenosyl-L-methionine <=> 2-Octaprenyl-3-methyl-6-methoxy-1,4-benzoquinone + S-Adenosyl-L-homocysteine (R04990). Catalysed by demethylmenaquinone methyltransferase / 2-methoxy-6-polyprenyl-1,4-benzoquinol methylase: ubiE.
  2-Octaprenyl-3-methyl-5-hydroxy-6-methoxy-1,4-benzoquinone <=> Ubiquinone-8. 2-Octaprenyl-3-methyl-5-hydroxy-6-methoxy-1,4-benzoquinone + S-Adenosyl-L-methionine <=> Ubiquinone-8 + S-Adenosyl-L-homocysteine (R05614, EC 2.1.1.64). Catalysed by 2-polyprenyl-6-hydroxyphenyl methylase / 3-demethylubiquinone-9 3-methyltransferase: ubiG.
  Dihydro-heme d1 <=> Heme d1. Dihydro-heme d1 + Acceptor <=> Heme d1 + Reduced acceptor (R12698). Catalysed by dihydro-heme d1 dehydrogenase: EKO29_12245.
  UDP-glucose <=> D-Glucose 1-phosphate. UTP + D-Glucose 1-phosphate <=> Diphosphate + UDP-glucose (R00289, EC 2.7.7.9). Catalysed by UTP--glucose-1-phosphate uridylyltransferase: galU (EKO29_16520).
  D-Fructose <=> D-Fructose 6-phosphate. ATP + D-Fructose <=> ADP + D-Fructose 6-phosphate (R00760, EC 2.7.1.4). Catalysed by fructokinase: EKO29_06295.
  (S)-3-Methyl-2-oxopentanoic acid + Enzyme N6-(lipoyl)lysine <=> [Dihydrolipoyllysine-residue (2-methylpropanoyl)transferase] S-(2-methylbutanoyl)dihydrolipoyllysine + CO2 (R04225, EC 1.2.4.4). Catalysed by 2-oxoisovalerate dehydrogenase E1 component subunit alpha: EKO29_05635; 2-oxoisovalerate dehydrogenase E1 component subunit beta: EKO29_05640; 2-oxoisovalerate dehydrogenase E1 component: EKO29_03730.
  Enzyme N6-(dihydrolipoyl)lysine + NAD+ <=> Enzyme N6-(lipoyl)lysine + NADH + H+ (R07618, EC 1.8.1.4). Catalysed by dihydrolipoyl dehydrogenase: lpdA.

Other genes on the map:
  glpE (EKO29_19325): thiosulfate sulfurtransferase GlpE [K02439; EC 2.8.1.1]
  plsX (EKO29_12025): phosphate acyltransferase PlsX [K03621; EC 2.3.1.274]
  EKO29_14650: SCP2 domain-containing protein [K24843]

Modules complete in this genome:
  Cysteine biosynthesis, serine => cysteine (M00021)
  Shikimate pathway, phosphoenolpyruvate + erythrose-4P => chorismate (M00022)
  Tryptophan biosynthesis, chorismate => tryptophan (M00023)
  Riboflavin biosynthesis, plants and bacteria, GTP => riboflavin/FMN/FAD (M00125)
  Histidine biosynthesis, PRPP => histidine (M00026)
  Glyoxylate cycle (M00012)
  Threonine biosynthesis, aspartate => homoserine => threonine (M00018)
  Heme biosynthesis, plants and bacteria, glutamate => heme (M00121)
  Leucine biosynthesis, 2-oxoisovalerate => 2-oxoisocaproate (M00432)
  Siroheme biosynthesis, glutamyl-tRNA => siroheme (M00846)
  dTDP-L-Rha biosynthesis, Glc-1P => dTDP-L-Rha (M00793)
  Ubiquinone biosynthesis, O2-independent, prokaryotes, chorismate (+ polyprenyl-PP) => ubiquinol (M00989)
